One subsystem of AGORA2 Streptococcus agalactiae GB00092, a genome-scale metabolic model of Streptococcus agalactiae GB00092, version 2.01: 3 reactions and 5 genes.

1. geranial:NAD+ oxidoreductase
   H2O + NAD+ + trans-Citral <=> Geranic acid + 2 H+ + NADH  (cytosol)
   Genes: SAG0309_RS113205 or WP_000542446.1

2. 3-hydroxy-5-methylhex-4-enoyl-CoA:NAD+ oxidoreductase
   3-Hydroxy-5-methylhex-4-enoyl-CoA + NAD+ <=> 5-Methyl-3-oxo-4-hexenoyl-CoA + H+ + NADH  (cytosol)
   Genes: SAG0309_RS114275

3. 3-hydroxy-3-(4-methylpent-3-en-1-yl)glutaryl-CoA acetate-lyase
   3-Hydroxy-3-(4-methylpent-3-en-1-yl)glutaryl-CoA <=> 7-Methyl-3-oxo-6-octenoyl-CoA + Acetate  (cytosol)
   Genes: SAG0309_RS112630 or WP_000654092.1

Genes: SAG0309_RS113205, WP_000542446.1, SAG0309_RS114275, SAG0309_RS112630, WP_000654092.1

Subsystem: Geraniol degradation